C_beijerinckii_13821 (DriesClose/Validation-PaRMMoSaHN): pyridoxal 5'-phosphate salvage I
Organism: an organism or community that the file does not name
3 reactions and 1 gene.

reaction | equation | compartment | EC | gene rule | PMID
ATP:pyridoxal 5'-phosphotransferase | ATP + Pyridoxal => H+ + ADP + Pyridoxal phosphate | cytosol | 2.7.1.35 | EGBHEG_08880 | -
ATP:pyridoxine 5'-phosphotransferase | ATP + Pyridoxol => H+ + ADP + Pyridoxine phosphate | cytosol | 2.7.1.35 | EGBHEG_08880 | -
ATP:pyridoxal 5'-phosphotransferase | ATP + PM => H+ + ADP + Pyridoxamine phosphate | cytosol | 2.7.1.35 | EGBHEG_08880 | -